A KEGG organism pathway
Organism: Burkholderia stabilis (Prokaryotes > Bacteria > Betaproteobacteria > Burkholderia)
The steps and any description are KEGG's general ones. This genome's genes are matched to them by orthology.

## Reactions
* Nitrite => Ammonia. Ammonia + 3 NAD+ + 2 H2O <=> Nitrite + 3 NADH + 3 H+ (R00787, EC 1.7.1.15). Catalysed by nitrite reductase (NADH) large subunit: BBJ41_21790; nitrite reductase (NADH) small subunit: BBJ41_21785.

Name of this pathway: Nitrogen cycle - Burkholderia stabilis
KEGG pathway bstl01310
Class: Pathway map

This map is essentially the same as map00910 Nitrogen metabolism, but an emphasis here is how chemical compounds are transformed as a biogeochemical cycle and how different microorganisms are involved in specific transformation processes represented by KEGG module M numbers. They include: nitrogen fixation of converting atmospheric nitrogen to ammonia by diazotrophs, such as Rhizobium and Klebsiella, nitrification or oxidation of ammonia to nitrite and nitrate by denitrifying bacteria, such as Nitrosospira, denitrification or reduction of nitrate ultimately to molecular nitrogen by denitrifying bacteria, such as Pseudomonas, dissimilatory nitrate reduction from nitrate to ammonia by many bacteria including Enterobacteria, and annamox or anaerobic ammonium oxidation for conversion of nitrite and ammonium ion directly to molecular nitrogen by certain Planctomycetota. In the nitrogen cycle, eukaryotes are involved only in the energy-consuming assimilatory nitrate reduction. More details of organism groups responsible for each transformation step can be viewed from Taxonomy mapping.
